One subsystem of EMBL GEMs Campylobacter fetus subsp testudinum 03 427, a genome-scale metabolic model of Campylobacter fetus subsp testudinum 03 427: 78 reactions and 5 genes.
The model file names no subsystems; reactions are grouped by the subsystem or pathway that their identifiers have in BiGG, VMH, KEGG or MetaCyc, so a group may be only a fragment of its pathway.

reaction | equation | compartment | EC | gene rule | PMID
2-acyl-glycerophospho-ethanolamine acyltransferase (n-C12:0) | 2-Acyl-sn-glycero-3-phosphoethanolamine (n-C12:0) + ATP + Dodecanoate (n-C12:0) => AMP + Phosphatidylethanolamine (didodecanoyl, n-C12:0) + Diphosphate | cytosol | - | - | -
2-acyl-glycerophospho-ethanolamine acyltransferase (n-C14:0) | 2-Acyl-sn-glycero-3-phosphoethanolamine (n-C14:0) + ATP + Tetradecanoate (n-C14:0) => AMP + Phosphatidylethanolamine (ditetradecanoyl, n-C14:0) + Diphosphate | cytosol | - | - | -
2-acyl-glycerophospho-ethanolamine acyltransferase (n-C14:1) | 2-Acyl-sn-glycero-3-phosphoethanolamine (n-C14:1) + ATP + Tetradecenoate (n-C14:1) => AMP + Phosphatidylethanolamine (ditetradec-7-enoyl, n-C14:1) + Diphosphate | cytosol | - | - | -
2-acyl-glycerophospho-ethanolamine acyltransferase (n-C16:0) | 2-Acyl-sn-glycero-3-phosphoethanolamine (n-C16:0) + ATP + Hexadecanoate (n-C16:0) => AMP + Phosphatidylethanolamine (dihexadecanoyl, n-C16:0) + Diphosphate | cytosol | 2.3.1.40 | - | -
2-acyl-glycerophospho-ethanolamine acyltransferase (n-C16:1) | 2-Acyl-sn-glycero-3-phosphoethanolamine (n-C16:1) + ATP + Hexadecenoate (n-C16:1) => AMP + Phosphatidylethanolamine (dihexadec-9enoyl, n-C16:1) + Diphosphate | cytosol | - | - | -
2-acyl-glycerophospho-ethanolamine acyltransferase (n-C18:0) | 2-Acyl-sn-glycero-3-phosphoethanolamine (n-C18:0) + ATP + Octadecanoate (n-C18:0) => AMP + Phosphatidylethanolamine (dioctadecanoyl, n-C18:0) + Diphosphate | cytosol | 2.3.1.40 | - | -
2-acyl-glycerophospho-ethanolamine acyltransferase (n-C18:1) | 2-Acyl-sn-glycero-3-phosphoethanolamine (n-C18:1) + ATP + Octadecenoate (n-C18:1) => AMP + Phosphatidylethanolamine (dioctadec-11-enoyl, n-C18:1) + Diphosphate | cytosol | - | - | -
2-acyl-glycerophospho-glycerol acyltransferase (n-C12:0) | 2-Acyl-sn-glycero-3-phosphoglycerol (n-C12:0) + ATP + Dodecanoate (n-C12:0) => AMP + Phosphatidylglycerol (didodecanoyl, n-C12:0) + Diphosphate | cytosol | - | - | -
2-acyl-glycerophospho-glycerol acyltransferase (n-C14:0) | 2-Acyl-sn-glycero-3-phosphoglycerol (n-C14:0) + ATP + Tetradecanoate (n-C14:0) => AMP + Phosphatidylglycerol (ditetradecanoyl, n-C14:0) + Diphosphate | cytosol | - | - | -
2-acyl-glycerophospho-glycerol acyltransferase (n-C14:1) | 2-Acyl-sn-glycero-3-phosphoglycerol (n-C14:1) + ATP + Tetradecenoate (n-C14:1) => AMP + Phosphatidylglycerol (ditetradec-7-enoyl, n-C14:1) + Diphosphate | cytosol | - | - | -
2-acyl-glycerophospho-glycerol acyltransferase (n-C16:0) | 2-Acyl-sn-glycero-3-phosphoglycerol (n-C16:0) + ATP + Hexadecanoate (n-C16:0) => AMP + Phosphatidylglycerol (dihexadecanoyl, n-C16:0) + Diphosphate | cytosol | - | - | -
2-acyl-glycerophospho-glycerol acyltransferase (n-C16:1) | 2-Acyl-sn-glycero-3-phosphoglycerol (n-C16:1) + ATP + Hexadecenoate (n-C16:1) => AMP + Phosphatidylglycerol (dihexadec-9-enoyl, n-C16:1) + Diphosphate | cytosol | - | - | -
2-acyl-glycerophospho-glycerol acyltransferase (n-C18:0) | 2-Acyl-sn-glycero-3-phosphoglycerol (n-C18:0) + ATP + Octadecanoate (n-C18:0) => AMP + Phosphatidylglycerol (dioctadecanoyl, n-C18:0) + Diphosphate | cytosol | - | - | -
2-acyl-glycerophospho-glycerol acyltransferase (n-C18:1) | 2-Acyl-sn-glycero-3-phosphoglycerol (n-C18:1) + ATP + Octadecenoate (n-C18:1) => AMP + Phosphatidylglycerol (dioctadec-11-enoyl, n-C18:1) + Diphosphate | cytosol | - | - | -
Acyl-(acyl carrier protein):phosphate acyltransferase (C12:0) | Dodecanoyl-ACP (n-C12:0ACP) + H+ + Phosphate => Acyl carrier protein + Dodecanoly-phosphate (n-C12:0) | cytosol | - | WP_023384248.1 | -
Acyl-phosphate:glycerol-3-phosphate acyltransferase (C12:0) | Dodecanoly-phosphate (n-C12:0) + Glycerol 3-phosphate => 1-dodecanoyl-sn-glycerol 3-phosphate + H+ + Phosphate | cytosol | - | WP_023384254.1 | -
1-tetradecanoyl-sn-glycerol 3-phosphate O-acyltransferase (n-C12:0) | 1-dodecanoyl-sn-glycerol 3-phosphate + Dodecanoyl-ACP (n-C12:0ACP) => Acyl carrier protein + 1,2-didodecanoyl-sn-glycerol 3-phosphate | cytosol | 2.3.1.51 | - | -
Acyl-(acyl carrier protein):phosphate acyltransferase (C14:0) | H+ + Myristoyl-ACP (n-C14:0ACP) + Phosphate => Acyl carrier protein + Tetradecanoyl-phosphate (n-C14:0) | cytosol | - | WP_023384248.1 | -
Acyl-phosphate:glycerol-3-phosphate acyltransferase (C14:0) | Glycerol 3-phosphate + Tetradecanoyl-phosphate (n-C14:0) => 1-tetradecanoyl-sn-glycerol 3-phosphate + H+ + Phosphate | cytosol | - | WP_023384254.1 | -
1-tetradecanoyl-sn-glycerol 3-phosphate O-acyltransferase (n-C14:0) | 1-tetradecanoyl-sn-glycerol 3-phosphate + Myristoyl-ACP (n-C14:0ACP) => Acyl carrier protein + 1,2-ditetradecanoyl-sn-glycerol 3-phosphate | cytosol | 2.3.1.51 | - | -
Phosphatidate phosphatase (n-C14:0) | H2O + 1,2-ditetradecanoyl-sn-glycerol 3-phosphate => 1,2-Diacyl-sn-glycerol (ditetradecanoyl, n-C14:0) + Phosphate | cytosol | - | - | -
Diacylglycerol kinase (n-C14:0) | 1,2-Diacyl-sn-glycerol (ditetradecanoyl, n-C14:0) + ATP => ADP + H+ + 1,2-ditetradecanoyl-sn-glycerol 3-phosphate | cytosol | - | WP_023386192.1 | -
Acyl-(acyl carrier protein):phosphate acyltransferase (C14:1) | H+ + Phosphate + Cis-tetradec-7-enoyl-[acyl-carrier protein] (n-C14:1) => Acyl carrier protein + Tetradecanoyl-phosphate (n-C14:1) | cytosol | - | WP_023384248.1 | -
Acyl-phosphate:glycerol-3-phosphate acyltransferase (C14:1) | Glycerol 3-phosphate + Tetradecanoyl-phosphate (n-C14:1) => 1-tetradec-7-enoyl-sn-glycerol 3-phosphate + H+ + Phosphate | cytosol | - | WP_023384254.1 | -
1-tetradec-7-enoyl-sn-glycerol 3-phosphate O-acyltransferase (n-C14:1) | 1-tetradec-7-enoyl-sn-glycerol 3-phosphate + Cis-tetradec-7-enoyl-[acyl-carrier protein] (n-C14:1) => Acyl carrier protein + 1,2-ditetradec-7-enoyl-sn-glycerol 3-phosphate | cytosol | 2.3.1.51 | - | -
Acyl-(acyl carrier protein):phosphate acyltransferase (C16:0) | H+ + Palmitoyl-ACP (n-C16:0ACP) + Phosphate => Acyl carrier protein + Hexadecanoyl-phosphate (n-C16:0) | cytosol | - | WP_023384248.1 | -
Acyl-phosphate:glycerol-3-phosphate acyltransferase (C16:0) | Glycerol 3-phosphate + Hexadecanoyl-phosphate (n-C16:0) => 1-hexadecanoyl-sn-glycerol 3-phosphate + H+ + Phosphate | cytosol | - | WP_023384254.1 | -
1-hexadecanoyl-sn-glycerol 3-phosphate O-acyltransferase (n-C16:0) | 1-hexadecanoyl-sn-glycerol 3-phosphate + Palmitoyl-ACP (n-C16:0ACP) => Acyl carrier protein + 1,2-dihexadecanoyl-sn-glycerol 3-phosphate | cytosol | 2.3.1.51 | - | -
Phosphatidate phosphatase (n-C16:0) | H2O + 1,2-dihexadecanoyl-sn-glycerol 3-phosphate => 1,2-Diacyl-sn-glycerol (dihexadecanoyl, n-C16:0) + Phosphate | cytosol | 3.1.3.4 | - | -
Diacylglycerol kinase (n-C16:0) | 1,2-Diacyl-sn-glycerol (dihexadecanoyl, n-C16:0) + ATP => ADP + H+ + 1,2-dihexadecanoyl-sn-glycerol 3-phosphate | cytosol | 2.7.1.107 | WP_023386192.1 | -
Acyl-(acyl carrier protein):phosphate acyltransferase (C16:1) | H+ + Cis-hexadec-9-enoyl-[acyl-carrier protein] (n-C16:1) + Phosphate => Acyl carrier protein + Hexadecanoyl-phosphate (n-C16:1) | cytosol | - | WP_023384248.1 | -
Acyl-phosphate:glycerol-3-phosphate acyltransferase (C16:1) | Glycerol 3-phosphate + Hexadecanoyl-phosphate (n-C16:1) => 1-hexadec-9-enoyl-sn-glycerol 3-phosphate + H+ + Phosphate | cytosol | - | WP_023384254.1 | -
1-hexadec-7-enoyl-sn-glycerol 3-phosphate O-acyltransferase (n-C16:1) | 1-hexadec-9-enoyl-sn-glycerol 3-phosphate + Cis-hexadec-9-enoyl-[acyl-carrier protein] (n-C16:1) => Acyl carrier protein + 1,2-dihexadec-9-enoyl-sn-glycerol 3-phosphate | cytosol | 2.3.1.51 | - | -
Phosphatidate phosphatase (n-C16:1) | H2O + 1,2-dihexadec-9-enoyl-sn-glycerol 3-phosphate => 1,2-Diacyl-sn-glycerol (dihexadec-9-enoyl, n-C16:1) + Phosphate | cytosol | - | - | -
Diacylglycerol kinase (n-C16:1) | 1,2-Diacyl-sn-glycerol (dihexadec-9-enoyl, n-C16:1) + ATP => ADP + H+ + 1,2-dihexadec-9-enoyl-sn-glycerol 3-phosphate | cytosol | - | WP_023386192.1 | -
Acyl-(acyl carrier protein):phosphate acyltransferase (C18:0) | H+ + Octadecanoyl-ACP (n-C18:0ACP) + Phosphate => Acyl carrier protein + Octadecanoyl-phosphate (n-C18:0) | cytosol | - | WP_023384248.1 | -
Acyl-phosphate:glycerol-3-phosphate acyltransferase (C18:0) | Glycerol 3-phosphate + Octadecanoyl-phosphate (n-C18:0) => 1-octadecanoyl-sn-glycerol 3-phosphate + H+ + Phosphate | cytosol | - | WP_023384254.1 | -
1-octadecanoyl-sn-glycerol 3-phosphate O-acyltransferase (n-C18:0) | 1-octadecanoyl-sn-glycerol 3-phosphate + Octadecanoyl-ACP (n-C18:0ACP) => Acyl carrier protein + 1,2-dioctadecanoyl-sn-glycerol 3-phosphate | cytosol | 2.3.1.51 | - | -
Phosphatidate phosphatase (n-C18:0) | H2O + 1,2-dioctadecanoyl-sn-glycerol 3-phosphate => 1,2-Diacyl-sn-glycerol (dioctadecanoyl, n-C18:0) + Phosphate | cytosol | - | - | -
Diacylglycerol kinase (n-C18:0) | 1,2-Diacyl-sn-glycerol (dioctadecanoyl, n-C18:0) + ATP => ADP + H+ + 1,2-dioctadecanoyl-sn-glycerol 3-phosphate | cytosol | - | WP_023386192.1 | -
Acyl-(acyl carrier protein):phosphate acyltransferase (C18:1) | H+ + Cis-octadec-11-enoyl-[acyl-carrier protein] (n-C18:1) + Phosphate => Acyl carrier protein + Octadecanoyl-phosphate (n-C18:1) | cytosol | - | WP_023384248.1 | -
Acyl-phosphate:glycerol-3-phosphate acyltransferase (C18:1) | Glycerol 3-phosphate + Octadecanoyl-phosphate (n-C18:1) => 1-octadec-11-enoyl-sn-glycerol 3-phosphate + H+ + Phosphate | cytosol | - | WP_023384254.1 | -
1-octadec-7-enoyl-sn-glycerol 3-phosphate O-acyltransferase (n-C18:1) | 1-octadec-11-enoyl-sn-glycerol 3-phosphate + Cis-octadec-11-enoyl-[acyl-carrier protein] (n-C18:1) => Acyl carrier protein + 1,2-dioctadec-11-enoyl-sn-glycerol 3-phosphate | cytosol | 2.3.1.51 | - | -
Glycerol-3-phosphate acyltransferase (C12:0) | Dodecanoyl-ACP (n-C12:0ACP) + Glycerol 3-phosphate => 1-dodecanoyl-sn-glycerol 3-phosphate + Acyl carrier protein | cytosol | 2.3.1.15 | WP_023384248.1 | -
Glycerol-3-phosphate acyltransferase (C14:0) | Glycerol 3-phosphate + Myristoyl-ACP (n-C14:0ACP) => 1-tetradecanoyl-sn-glycerol 3-phosphate + Acyl carrier protein | cytosol | 2.3.1.15 | WP_023384248.1 | -
Glycerol-3-phosphate acyltransferase (C16:0) | Glycerol 3-phosphate + Palmitoyl-ACP (n-C16:0ACP) => 1-hexadecanoyl-sn-glycerol 3-phosphate + Acyl carrier protein | cytosol | 2.3.1.15 | WP_023384248.1 | -
Glycerol-3-phosphate acyltransferase (C16:1) | Glycerol 3-phosphate + Cis-hexadec-9-enoyl-[acyl-carrier protein] (n-C16:1) => 1-hexadec-9-enoyl-sn-glycerol 3-phosphate + Acyl carrier protein | cytosol | 2.3.1.15 | WP_023384248.1 | -
Glycerol-3-phosphate acyltransferase (C18:0) | Glycerol 3-phosphate + Octadecanoyl-ACP (n-C18:0ACP) => 1-octadecanoyl-sn-glycerol 3-phosphate + Acyl carrier protein | cytosol | 2.3.1.15 | WP_023384248.1 | -
Glycerol-3-phosphate acyltransferase (C18:1) | Glycerol 3-phosphate + Cis-octadec-11-enoyl-[acyl-carrier protein] (n-C18:1) => 1-octadec-11-enoyl-sn-glycerol 3-phosphate + Acyl carrier protein | cytosol | 2.3.1.15 | WP_023384248.1 | -
Glycerol-3-phosphate dehydrogenase (NAD) | Glycerol 3-phosphate + NAD+ <=> Dihydroxyacetone phosphate + H+ + NADH | cytosol | 1.1.1.94 | WP_023384929.1 | -
Phospholipase A1 (phosphatidylethanolamine, n-C12:0) (periplasm) | H2O + Phosphatidylethanolamine (didodecanoyl, n-C12:0) => 2-Acyl-sn-glycero-3-phosphoethanolamine (n-C12:0) + Dodecanoate (n-C12:0) + H+ | periplasm | - | WP_041571604.1 | -
Phospholipase A1 (phosphatidylethanolamine, n-C14:0) (periplasm) | H2O + Phosphatidylethanolamine (ditetradecanoyl, n-C14:0) => 2-Acyl-sn-glycero-3-phosphoethanolamine (n-C14:0) + H+ + Tetradecanoate (n-C14:0) | periplasm | - | WP_041571604.1 | -
Phospholipase A1 (phosphatidylethanolamine, n-C14:1) (periplasm) | H2O + Phosphatidylethanolamine (ditetradec-7-enoyl, n-C14:1) => 2-Acyl-sn-glycero-3-phosphoethanolamine (n-C14:1) + H+ + Tetradecenoate (n-C14:1) | periplasm | - | WP_041571604.1 | -
Phospholipase A1 (phosphatidylethanolamine, n-C16:0) (periplasm) | H2O + Phosphatidylethanolamine (dihexadecanoyl, n-C16:0) => 2-Acyl-sn-glycero-3-phosphoethanolamine (n-C16:0) + H+ + Hexadecanoate (n-C16:0) | periplasm | 3.1.1.32 | WP_041571604.1 | -
Phospholipase A1 (phosphatidylethanolamine, n-C16:1) (periplasm) | H2O + Phosphatidylethanolamine (dihexadec-9enoyl, n-C16:1) => 2-Acyl-sn-glycero-3-phosphoethanolamine (n-C16:1) + H+ + Hexadecenoate (n-C16:1) | periplasm | - | WP_041571604.1 | -
Phospholipase A1 (phosphatidylethanolamine, n-C18:0) (periplasm) | H2O + Phosphatidylethanolamine (dioctadecanoyl, n-C18:0) => 2-Acyl-sn-glycero-3-phosphoethanolamine (n-C18:0) + H+ + Octadecanoate (n-C18:0) | periplasm | 3.1.1.32 | WP_041571604.1 | -
Phospholipase A1 (phosphatidylethanolamine, n-C18:1) (periplasm) | H2O + Phosphatidylethanolamine (dioctadec-11-enoyl, n-C18:1) => 2-Acyl-sn-glycero-3-phosphoethanolamine (n-C18:1) + H+ + Octadecenoate (n-C18:1) | periplasm | - | WP_041571604.1 | -
Phospholipase A1 (phosphatidylglycerol, n-C12:0) (periplasm) | H2O + Phosphatidylglycerol (didodecanoyl, n-C12:0) => 2-Acyl-sn-glycero-3-phosphoglycerol (n-C12:0) + Dodecanoate (n-C12:0) + H+ | periplasm | - | WP_041571604.1 | -
Phospholipase A1 (phosphatidylglycerol, n-C14:0) (periplasm) | H2O + Phosphatidylglycerol (ditetradecanoyl, n-C14:0) => 2-Acyl-sn-glycero-3-phosphoglycerol (n-C14:0) + H+ + Tetradecanoate (n-C14:0) | periplasm | - | WP_041571604.1 | -
Phospholipase A1 (phosphatidylglycerol, n-C14:1) (periplasm) | H2O + Phosphatidylglycerol (ditetradec-7-enoyl, n-C14:1) => 2-Acyl-sn-glycero-3-phosphoglycerol (n-C14:1) + H+ + Tetradecenoate (n-C14:1) | periplasm | - | WP_041571604.1 | -
Phospholipase A1 (phosphatidylglycerol, n-C16:0) (periplasm) | H2O + Phosphatidylglycerol (dihexadecanoyl, n-C16:0) => 2-Acyl-sn-glycero-3-phosphoglycerol (n-C16:0) + H+ + Hexadecanoate (n-C16:0) | periplasm | - | WP_041571604.1 | -
Phospholipase A1 (phosphatidylglycerol, n-C16:1) (periplasm) | H2O + Phosphatidylglycerol (dihexadec-9-enoyl, n-C16:1) => 2-Acyl-sn-glycero-3-phosphoglycerol (n-C16:1) + H+ + Hexadecenoate (n-C16:1) | periplasm | - | WP_041571604.1 | -
Phospholipase A1 (phosphatidylglycerol, n-C18:0) (periplasm) | H2O + Phosphatidylglycerol (dioctadecanoyl, n-C18:0) => 2-Acyl-sn-glycero-3-phosphoglycerol (n-C18:0) + H+ + Octadecanoate (n-C18:0) | periplasm | - | WP_041571604.1 | -
Phospholipase A1 (phosphatidylglycerol, n-C18:1) (periplasm) | H2O + Phosphatidylglycerol (dioctadec-11-enoyl, n-C18:1) => 2-Acyl-sn-glycero-3-phosphoglycerol (n-C18:1) + H+ + Octadecenoate (n-C18:1) | periplasm | - | WP_041571604.1 | -
Phospholipase A2 (phosphatidate, n-C12:0) (periplasm) | H2O + 1,2-didodecanoyl-sn-glycerol 3-phosphate => 1-dodecanoyl-sn-glycerol 3-phosphate + Dodecanoate (n-C12:0) + H+ | periplasm | 3.1.1.4 | WP_041571604.1 | -
Lysophospholipase L1 (2-acylglycerophosphotidate, n-C12:0) (periplasm) | 1-dodecanoyl-sn-glycerol 3-phosphate + H2O => Dodecanoate (n-C12:0) + Glycerol 3-phosphate + H+ | periplasm | 3.1.1.5 | - | -
Phospholipase A2 (phosphatidate, n-C14:0) (periplasm) | H2O + 1,2-ditetradecanoyl-sn-glycerol 3-phosphate => 1-tetradecanoyl-sn-glycerol 3-phosphate + H+ + Tetradecanoate (n-C14:0) | periplasm | 3.1.1.4 | WP_041571604.1 | -
Lysophospholipase L1 (2-acylglycerophosphotidate, n-C14:0) (periplasm) | 1-tetradecanoyl-sn-glycerol 3-phosphate + H2O => Glycerol 3-phosphate + H+ + Tetradecanoate (n-C14:0) | periplasm | 3.1.1.5 | - | -
Phospholipase A2 (phosphatidate, n-C14:1) (periplasm) | H2O + 1,2-ditetradec-7-enoyl-sn-glycerol 3-phosphate => 1-tetradec-7-enoyl-sn-glycerol 3-phosphate + H+ + Tetradecenoate (n-C14:1) | periplasm | 3.1.1.4 | WP_041571604.1 | -
Lysophospholipase L1 (2-acylglycerophosphotidate, n-C14:1) (periplasm) | 1-tetradec-7-enoyl-sn-glycerol 3-phosphate + H2O => Glycerol 3-phosphate + H+ + Tetradecenoate (n-C14:1) | periplasm | 3.1.1.5 | - | -
Phospholipase A2 (phosphatidate, n-C16:0) (periplasm) | H2O + 1,2-dihexadecanoyl-sn-glycerol 3-phosphate => 1-hexadecanoyl-sn-glycerol 3-phosphate + H+ + Hexadecanoate (n-C16:0) | periplasm | 3.1.1.4 | WP_041571604.1 | -
Lysophospholipase L1 (2-acylglycerophosphotidate, n-C16:0) (periplasm) | 1-hexadecanoyl-sn-glycerol 3-phosphate + H2O => Glycerol 3-phosphate + H+ + Hexadecanoate (n-C16:0) | periplasm | 3.1.1.5 | - | -
Phospholipase A2 (phosphatidate, n-C16:1) (periplasm) | H2O + 1,2-dihexadec-9-enoyl-sn-glycerol 3-phosphate => 1-hexadec-9-enoyl-sn-glycerol 3-phosphate + H+ + Hexadecenoate (n-C16:1) | periplasm | - | WP_041571604.1 | -
Lysophospholipase L1 (2-acylglycerophosphotidate, n-C16:1) (periplasm) | 1-hexadec-9-enoyl-sn-glycerol 3-phosphate + H2O => Glycerol 3-phosphate + H+ + Hexadecenoate (n-C16:1) | periplasm | - | - | -
Phospholipase A2 (phosphatidate, n-C18:0) (periplasm) | H2O + 1,2-dioctadecanoyl-sn-glycerol 3-phosphate => 1-octadecanoyl-sn-glycerol 3-phosphate + H+ + Octadecanoate (n-C18:0) | periplasm | 3.1.1.4 | WP_041571604.1 | -
Lysophospholipase L1 (2-acylglycerophosphotidate, n-C18:0) (periplasm) | 1-octadecanoyl-sn-glycerol 3-phosphate + H2O => Glycerol 3-phosphate + H+ + Octadecanoate (n-C18:0) | periplasm | 3.1.1.5 | - | -
Phospholipase A2 (phosphatidate, n-C18:1) (periplasm) | H2O + 1,2-dioctadec-11-enoyl-sn-glycerol 3-phosphate => 1-octadec-11-enoyl-sn-glycerol 3-phosphate + H+ + Octadecenoate (n-C18:1) | periplasm | - | WP_041571604.1 | -
Lysophospholipase L1 (2-acylglycerophosphotidate, n-C18:1) (periplasm) | 1-octadec-11-enoyl-sn-glycerol 3-phosphate + H2O => Glycerol 3-phosphate + H+ + Octadecenoate (n-C18:1) | periplasm | - | - | -

Subsystem: Glycerophospholipid metabolism